synechococcus_standard_minmedia (Robaina/cgem_galapagos): Folate Metabolism
Organism: Synechococcus elongatus PCC 7942 = FACHB-805
6 reactions and 1 gene.
The model file names no subsystems; reactions are grouped by the subsystem or pathway that their identifiers have in BiGG, VMH, KEGG or MetaCyc, so a group may be only a fragment of its pathway.

- 2-Amino-4-hydroxy-6-hydroxymethyl-7,8-dihydropteridine + ATP <-> 2-Amino-7,8-dihydro-4-hydroxy-6-(diphosphooxymethyl)pteridine + AMP + H+ in the cytosol. ATP:2-amino-4-hydroxy-6-hydroxymethyl-7,8-dihydropteridine 6'-pyrophosphotransferase, encoded by None [Synpcc7942_2272].
- 2-Amino-7,8-dihydro-4-hydroxy-6-(diphosphooxymethyl)pteridine + 4-Aminobenzoate -> Dihydropteroate + Diphosphate in the cytosol. 7,8-dihydropteroate synthase (EC 2.5.1.15), encoded by None [Synpcc7942_2303].
- Glycine + NAD+ + Tetrahydrofolate -> CO2 + 5,10-Methylenetetrahydrofolate + NADH + ammonium ion in the cytosol. Glycine Cleavage System (EC 1.4.4.2, 1.8.1.4, 2.1.2.10), encoded by None [Synpcc7942_2046] and None [Synpcc7942_2047] and None [Synpcc7942_2308].
- 5,10-Methylenetetrahydrofolate + NADP+ <-> 5,10-Methenyltetrahydrofolate + NADPH in the cytosol. Methylenetetrahydrofolate dehydrogenase (NADP) (EC 1.5.1.5), encoded by None [Synpcc7942_0777].
- H2O + 5,10-Methenyltetrahydrofolate <-> 10-Formyltetrahydrofolate + H+ in the cytosol. Methenyltetrahydrofolate cyclohydrolase (EC 1.5.1.15, 3.5.4.9), encoded by None [Synpcc7942_0777].
- 10-Formyltetrahydrofolate + H2O -> Formate + H+ + Tetrahydrofolate in the cytosol. Formyltetrahydrofolate deformylase (EC 3.5.1.10), encoded by None [Synpcc7942_1008].